# De Novo Triacylglycerol Biosynthesis TG(18:2(9Z,12Z)/18:3(6Z,9Z,12Z)/20:4(8Z,11Z,14Z,17Z)) (SMP0024301, PW025176)

Organism: Homo sapiens
Category: Metabolic

## Summary
A triglyceride (TG, triacylglycerol, TAG, or triacylglyceride) is an ester derived from glycerol and three fatty acids. Triglycerides are the main constituents of body fat in humans and other animals, as well as vegetable fat. They are also present in the blood to enable the bidirectional transference of adipose fat and blood glucose from the liver, and are a major component of human skin oils. (Wikipedia) De novo biosynthesis of triglycerides is also known as the phosphatidic acid pathway, and it is mainly associated with the liver and adipose tissue. All membrane-localized enzymes are coloured dark green in the image. First, dihydroxyacetone phosphate (or glycerone phosphate) from glycolysis is used by the cytosolic enzyme glycerol-3-phosphate dehydrogenase [NAD(+)] to synthesize sn-glycerol 3-phosphate. Second, the mitochondrial outer membrane enzyme glycerol-3-phosphate acyltransferase esterifies an acyl-group to the sn-1 position of sn-glycerol 3-phosphate to form 1-acyl-sn-glycerol 3-phosphate (lysophosphatidic acid or LPA). The next three steps are localized to the endoplasmic reticulum membrane. The enzyme 1-acyl-sn-glycerol-3-phosphate acyltransferase converts LPA into phosphatidic acid (1,2-diacyl-sn-glycerol 3-phosphate) by esterifying an acyl-group to the sn-2 position of the glycerol backbone. Next, magnesium-dependent phosphatidate phosphatase catalyzes the conversion of phosphatidic acid into diacylglycerol. Last, the enzyme diacylglycerol O-acyltransferase synthesizes triacylglycerol from diacylglycerol and a fatty acyl-CoA.

## Steps
1. NADH + Dihydroxyacetone phosphate + Hydrogen Ion => NAD + Glycerol 3-phosphate; catalysed by Glycerol-3-phosphate dehydrogenase [NAD(+)], cytoplasmic (GPD1)
2. Linoleoyl-CoA + Glycerol 3-phosphate => Coenzyme A + LPA(18:2(9Z,12Z)/0:0); catalysed by Glycerol-3-phosphate acyltransferase 1, mitochondrial (GPAM)
3. LPA(18:2(9Z,12Z)/0:0) + gamma-Linolenoyl-CoA => Coenzyme A + PA(18:2(9Z,12Z)/18:3(6Z,9Z,12Z)); catalysed by 1-acyl-sn-glycerol-3-phosphate acyltransferase alpha (AGPAT1)
4. PA(18:2(9Z,12Z)/18:3(6Z,9Z,12Z)) + Water => DG(18:2(9Z,12Z)/18:3(6Z,9Z,12Z)/0:0) + Phosphate; catalysed by Phosphatidate phosphatase LPIN1 (LPIN1)
5. DG(18:2(9Z,12Z)/18:3(6Z,9Z,12Z)/0:0) + Eicosatetraenoyl-CoA => Coenzyme A + TG(18:2(9Z,12Z)/18:3(6Z,9Z,12Z)/20:4(8Z,11Z,14Z,17Z)); catalysed by Diacylglycerol O-acyltransferase 1 (DGAT1)

## Linked pathways
Glycolysis via Dihydroxyacetone phosphate

## Proteins
Glycerol-3-phosphate acyltransferase 1, mitochondrial (GPAM, Q9HCL2); Glycerol-3-phosphate dehydrogenase [NAD(+)], cytoplasmic (GPD1, P21695); 1-acyl-sn-glycerol-3-phosphate acyltransferase alpha (AGPAT1, Q99943); Diacylglycerol O-acyltransferase 1 (DGAT1, O75907); Phosphatidate phosphatase LPIN1 (LPIN1, Q14693)

## Metabolites
Coenzyme A; DG(18:2(9Z,12Z)/18:3(6Z,9Z,12Z)/0:0); Dihydroxyacetone phosphate; Eicosatetraenoyl-CoA; Glycerol 3-phosphate; Hydrogen Ion; LPA(18:2(9Z,12Z)/0:0); Linoleoyl-CoA; NAD; NADH; PA(18:2(9Z,12Z)/18:3(6Z,9Z,12Z)); Phosphate; TG(18:2(9Z,12Z)/18:3(6Z,9Z,12Z)/20:4(8Z,11Z,14Z,17Z)); Water; gamma-Linolenoyl-CoA

## References
PMID 18238778, PMID 21873652, PMID 16214399, PMID 8944226, PMID 24549054, PMID 7772607, PMID 14702039, PMID 17974005